One subsystem of AGORA2 Streptococcus agalactiae str Gottschalk 31825, a genome-scale metabolic model of Streptococcus agalactiae str Gottschalk 31825, version 2.01: 60 reactions and 33 genes.

1. R07384
   CMP + 2 H+ + Plasmenylethanolamine <-> 1-Alkenyl-2-acylglycerol + CDP-ethanolamine(1-)  (cytosol)
   Genes: SAG0213_RS119790 or WP_000480019.1
   MetaNetX MNXR17268

2. CDP-glycerol polyglycerophosphate glycerophosphotransferase
   N-Acetyl-beta-D-mannosaminyl-1,4-N-acetyl-D- glucosaminyldiphosphoundecaprenol + 45 CDPglycerol <-> 45 CMP + 45 H+ + Prenol-45n teichoic acid  (cytosol)
   MetaNetX MNXR28650

3. D-alanine-polyphosphoribitol ligase
   45 D-alanine + 45 ATP + Prenol-45n teichoic acid -> 45 AMP + 45 H2O + 45 Diphosphate + Prenol-45n teichoic acid-alanine substituted  (cytosol)
   Genes: SAG0213_RS116685 and (SAG0213_RS116680 or dltC [WP_000351975.1]) and SAG0213_RS116670 and SAG0213_RS116675
   MetaNetX MNXR28649

4. Teichoic acid D-alanine substituted export
   Peptidoglycan polymer (n-1 subunits) + Prenol-45n teichoic acid-alanine substituted <-> glycerol teichoic acid (n=45), linked, D-ala substituted + Undecaprenyl phosphate  (cytosol)
   MetaNetX MNXR28654

5. UDP-N-acetylglucosamine:undecaprenylphosphate N-acetylglucosamine -1-phosphate transferase, EC 2.7.8.33
   UDP-N-acetyl-alpha-D-glucosamine(2-) + Undecaprenyl phosphate -> UMP + Undecaprenyl diphospho N-acetyl-glucosamine  (cytosol)
   Genes: SAG0213_RS115365
   MetaNetX MNXR81467

6. Minor teichoic acid synthesis (n=30)
   H2O + 30 UDP-N-acetyl-D-galactosamine(2-) + 30 UDPglucose <-> minor teichoic acid (acetylgalactosamine glucose phosphate, n=30) + 30 UDP + 30 UMP  (cytosol)
   MetaNetX MNXR84311

7. phospho-N-acetylmuramoyl-pentapeptide-transferase (gamma-glutamate), EC 2.7.8.13
   UDP-N-acetylmuramoyl-L-alanyl-gamma-D-glutamyl-L-lysyl-D-alanyl-D-alanine + Undecaprenyl phosphate -> Undecaprenyl-diphospho-N-acetylmuramoyl-L-alanyl-gamma-D-glutamyl-L-lysyl-D-alanyl-D-alanine + UMP  (cytosol)
   Genes: SAG0213_RS119790 or WP_000480019.1
   MetaNetX MNXR55822

8. UDP-N-acetylglucosamine-N-acetylmuramyl-(pentapeptide)pyrophosphoryl-undecaprenol N-acetylglucosamine transferase, EC 2.4.1.227
   Undecaprenyl-diphospho-N-acetylmuramoyl-L-alanyl-gamma-D-glutamyl-L-lysyl-D-alanyl-D-alanine + UDP-N-acetyl-alpha-D-glucosamine(2-) -> H+ + Undecaprenyl-diphospho-N-acetylmuramoyl-(N-acetylglucosamine)-L-alanyl-gamma-D-glutamyl-L-lysyl-D-alanyl-D-alanine + UDP  (cytosol)
   Genes: SAG0213_RS114225 or QOR44_RS02635 [WP_000516700.1]
   MetaNetX MNXR55984

9. glutamine synthetase (uaaGgla), EC 6.3.1.2
   ATP + Ammonium + Undecaprenyl-diphospho-N-acetylmuramoyl-(N-acetylglucosamine)-L-alanyl-gamma-D-glutamyl-L-lysyl-D-alanyl-D-alanine -> ADP + H+ + phosphate + Undecaprenyl-diphospho-N-acetylmuramoyl-(N-acetylglucosamine)-L-alanyl-D-isoglutaminyl-L-lysyl-D-alanyl-D-alanine  (cytosol)
   Genes: SAG0213_RS116805
   MetaNetX MNXR83020

10. phospho-N-acetylmuramoyl-pentapeptide-transferase (meso-2,6-diaminopimelate), EC 2.7.8.13
   Undecaprenyl phosphate + UDP-N-acetylmuramoyl-L-alanyl-D-glutamyl-meso-2,6-diaminopimeloyl-D-alanyl-D-alanine -> Undecaprenyl-diphospho-N-acetylmuramoyl-L-alanyl-D-glutamyl-meso-2,6-diaminopimeloyl-D-alanyl-D-alanine + UMP  (cytosol)
   Genes: WP_000480019.1 or SAG0213_RS119790
   MetaNetX MNXR4101

11. UDP-N-acetylglucosamine-N-acetylmuramyl-(pentapeptide)pyrophosphoryl-undecaprenol N-acetylglucosamine transferase, EC 2.4.1.227
   UDP-N-acetyl-alpha-D-glucosamine(2-) + Undecaprenyl-diphospho-N-acetylmuramoyl-L-alanyl-D-glutamyl-meso-2,6-diaminopimeloyl-D-alanyl-D-alanine -> H+ + Undecaprenyl-diphospho-N-acetylmuramoyl-(N-acetylglucosamine)-L-ala-D-glu-meso-2,6-diaminopimeloyl-D-ala-D-ala + UDP  (cytosol)
   Genes: SAG0213_RS114225 or QOR44_RS02635 [WP_000516700.1]
   MetaNetX MNXR55985

12. glutamine synthetase (uaagmda), EC 6.3.1.2
   ATP + Ammonium + Undecaprenyl-diphospho-N-acetylmuramoyl-(N-acetylglucosamine)-L-ala-D-glu-meso-2,6-diaminopimeloyl-D-ala-D-ala -> ADP + H+ + phosphate + Undecaprenyl-diphospho-N-acetylmuramoyl-(N-acetylglucosamine)-L-alanyl-D-glutaminyl-meso-2,6-diaminopimeloyl-D-alanyl-D-alanine  (cytosol)
   Genes: SAG0213_RS116805
   MetaNetX MNXR83021

13. Peptidoglycan subunit synthesis
   Peptidoglycan polymer (n-1 subunits) + H+ + Undecaprenyl-diphospho-N-acetylmuramoyl-(N-acetylglucosamine)-L-ala-D-glu-meso-2,6-diaminopimeloyl-D-ala-D-ala -> Peptidoglycan polymer (n subunits) + CO2 + Undecaprenyl diphosphate  (cytosol)
   Genes: SAG0213_RS114810 or SAG0213_RS119740 or SAG0213_RS111315
   MetaNetX MNXR67415

14. undecaprenyl-diphosphatase, EC 3.6.1.27
   H2O + Undecaprenyl diphosphate -> H+ + phosphate + Undecaprenyl phosphate  (cytosol)
   Genes: WP_000905327.1 or SAG0213_RS115375
   MetaNetX MNXR55989

15. Teichoic acid glucose substituted export
   Peptidoglycan polymer (n-1 subunits) + Prenol-45n teichoic acid-glucose substituted <-> glycerol teichoic acid (n=45), linked, glucose substituted + Undecaprenyl phosphate  (cytosol)
   MetaNetX MNXR28653

16. Teichoic acid unsubstituted export
   Peptidoglycan polymer (n-1 subunits) + Prenol-45n teichoic acid <-> glycerol teichoic acid (n=45), linked, unsubstituted + Undecaprenyl phosphate  (cytosol)
   MetaNetX MNXR28652

17. Polyglycerol-phosphate alpha-glucosyltransferase
   Prenol-45n teichoic acid + 45 UDPglucose <-> 45 H+ + Prenol-45n teichoic acid-glucose substituted + 45 UDP  (cytosol)
   MetaNetX MNXR80491

18. Ethanolamine ammonia-lyase, EC 4.3.1.7
   Ethanolamine -> Acetaldehyde + Ammonium  (cytosol)
   Genes: WP_000893937.1 or SAG0213_RS114600
   Rhea 15316; KEGG R00749; MetaNetX MNXR97968

19. glucosamine-1-phosphate N-acetyltransferase, EC 2.3.1.157
   Acetyl-CoA + D-Glucosamine 1-phosphate -> N-Acetyl-D-glucosamine 1-phosphate + CoA + H+  (cytosol)
   Genes: 1105240.3.558_5_4.peg
   MetaNetX MNXR2417

20. glutamine synthetase (uaaAgld), EC 6.3.1.2
   ATP + Ammonium + Undecaprenyl-diphospho-N-acetylmuramoyl-(N-acetylglucosamine)-L-alanyl-D-glutamyl-L-lysyl-D-alanyl-D-alanine -> ADP + H+ + phosphate + Undecaprenyl-diphospho-N-acetylmuramoyl-(N-acetylglucosamine)-L-alanyl-D-glutaminyl-L-lysyl-D-alanyl-D-alanine  (cytosol)
   Genes: SAG0213_RS116805
   MetaNetX MNXR83019

21. Hexadecanoyl(palmitoyl)-glycerol-3-phosphate O-acyltransferase
   Glycerol 3-phosphate + fa6coa,Iso-C16:0 CoA Isohexadecanoyl-CoA <-> 1-hexadecanoyl-sn-glycerol 3-phosphate + CoA  (cytosol)
   Genes: WP_001021319.1 or (SAG0213_RS120385 and SAG0213_RS114470)
   MetaNetX MNXR80496

22. isoheptadecanoyl-UDP-glucosyltransferase (monoglucosyl)
   1,2-Diisoheptadecanoyl-sn-glycerol + UDPglucose <-> H+ + Monoglucosyl-1,2 diisoheptadecanoylglycerol + UDP  (cytosol)
   MetaNetX MNXR80528

23. isoheptadecanoyl-UDP-glucosyltransferase (diglucosyl)
   Monoglucosyl-1,2 diisoheptadecanoylglycerol + UDPglucose <-> Diglucosyl-1,2 diisoheptadecanoylglycerol + H+ + UDP  (cytosol)
   MetaNetX MNXR80519

24. isoheptadecanoyl-lipoteichoic acid synthesis (n=24), linked, unsubstituted, EC 2.7.8.12
   24 CDPglycerol + Diglucosyl-1,2 diisoheptadecanoylglycerol <-> 24 CMP + 24 H+ + Isoheptadecanoyllipoteichoic acid (n=24), linked, unsubstituted  (cytosol)
   MetaNetX MNXR28749

25. Isoheptadecanoyl-lipoteichoic acid synthesis n=24 linked glucose substituted
   Isoheptadecanoyllipoteichoic acid (n=24), linked, unsubstituted + 24 UDPglucose <-> 24 H+ + Isoheptadecanoyllipoteichoic acid (n=24), linked, glucose substituted + 24 UDP  (cytosol)
   MetaNetX MNXR80537

26. Isoheptadecanoyl-lipoteichoic acid synthesis n=24 unlinked D-alanine substituted
   24 D-alanine + 24 ATP + Isoheptadecanoyllipoteichoic acid (n=24), linked, unsubstituted -> 24 AMP + 24 H2O + Isoheptadecanoyllipoteichoic acid (n=24), linked, D-alanine substituted + 24 Diphosphate  (cytosol)
   Genes: SAG0213_RS116685
   MetaNetX MNXR28776

27. isoheptadecanoyl-lipoteichoic acid synthesis (n=24), linked, N-acetylglucosamine substituted, EC 2.7.8.-
   Isoheptadecanoyllipoteichoic acid (n=24), linked, unsubstituted + 24 UDP-N-acetyl-alpha-D-glucosamine(2-) <-> 24 H+ + Isoheptadecanoyllipoteichoic acid (n=24), linked, N-acetyl-D-glucosamine + 24 UDP  (cytosol)
   Genes: SAG0213_RS115365
   MetaNetX MNXR67457

28. phosphoglucosamine mutase, EC 5.4.2.10
   D-Glucosamine 1-phosphate <-> D-Glucosamine 6-phosphate  (cytosol)
   Genes: 1105240.3.1608_3.peg
   MetaNetX MNXR4183

29. Stearoyl-glycerol-3-phosphate O-acyltransferase
   Glycerol 3-phosphate + Stearoyl-CoA (n-C18:0CoA) -> 1-octadecanoyl-sn-glycerol 3-phosphate + CoA  (cytosol)
   Genes: WP_001021319.1 or (SAG0213_RS114470 and SAG0213_RS120385)
   MetaNetX MNXR92341

30. Stearoyl-UDP-glucosyltransferase monoglucosyl
   1,2-Diacyl-sn-glycerol (dioctadecanoyl, n-C18:0) + UDPglucose -> H+ + Monoglucosyl-1,2 distearoylglycerol + UDP  (cytosol)
   MetaNetX MNXR94335

31. Stearoyl-UDP-glucosyltransferase diglucosyl
   Monoglucosyl-1,2 distearoylglycerol + UDPglucose -> Diglucosyl-1,2 distearoylglycerol + H+ + UDP  (cytosol)
   MetaNetX MNXR80518

32. stearoyl-lipoteichoic acid synthesis (n=24), linked, unsubstituted, EC 2.7.8.12
   24 CDPglycerol + Diglucosyl-1,2 distearoylglycerol <-> 24 CMP + 24 H+ + Stearoyllipoteichoic acid (n=24), linked, unsubstituted  (cytosol)
   MetaNetX MNXR28748

33. Stearoyl-lipoteichoic acsd synthesis n=24 linked glucose substituted
   Stearoyllipoteichoic acid (n=24), linked, unsubstituted + 24 UDPglucose <-> 24 H+ + Stearoyllipoteichoic acid (n=24), linked, glucose substituted + 24 UDP  (cytosol)
   MetaNetX MNXR80536

34. Stearoyl-lipoteichoic acid synthesis n=24 unlinked D-alanine substituted
   24 D-alanine + 24 ATP + Stearoyllipoteichoic acid (n=24), linked, unsubstituted -> 24 AMP + 24 H2O + 24 Diphosphate + Stearoyllipoteichoic acid (n=24), linked, D-alanine substituted  (cytosol)
   Genes: SAG0213_RS116685
   MetaNetX MNXR28775

35. stearoyl-lipoteichoic acid synthesis (n=24), linked, N-acetylglucosamine substituted, EC 2.7.8.-
   Stearoyllipoteichoic acid (n=24), linked, unsubstituted + 24 UDP-N-acetyl-alpha-D-glucosamine(2-) <-> 24 H+ + Stearoyllipoteichoic acid (n=24), linked, N-acetyl-D-glucosamine + 24 UDP  (cytosol)
   Genes: SAG0213_RS115365
   MetaNetX MNXR67456

36. Tetradecanoyl-CoA(myristoyl)-glycerol-3-phosphate O-acyltransferase
   Glycerol 3-phosphate + Tetradecanoyl-CoA (n-C14:0CoA) <-> 1-tetradecanoyl-sn-glycerol 3-phosphate + CoA  (cytosol)
   Genes: WP_001021319.1 or (SAG0213_RS120385 and SAG0213_RS114470)
   MetaNetX MNXR28660

37. DTDP-4-Dehydrorhamnose 3, 5-Epimerase, EC 5.1.3.13
   dTDP-4-dehydro-6-deoxy-alpha-D-glucose(2-) -> dTDP-4-dehydro-6-deoxy-L-mannose(2-)  (cytosol)
   Genes: SAG0213_RS120065 or WP_000139165.1
   MetaNetX MNXR74752

38. anteisoheptadecanoyl-lipoteichoic acid synthesis (n=24), linked, unsubstituted, EC 2.7.8.12
   24 CDPglycerol + Diglucosyl-1,2 dianteisoheptadecanoylglycerol <-> Anteisoheptadecanoyllipoteichoic acid (n=24), linked, unsubstituted + 24 CMP + 24 H+  (cytosol)
   MetaNetX MNXR28750

39. Anteisoheptadecanoyl-lipoteichoic acid synthesis n=24 linked glucose substituted
   Anteisoheptadecanoyllipoteichoic acid (n=24), linked, unsubstituted + 24 UDPglucose <-> Anteisoheptadecanoyllipoteichoic acid (n=24), linked, glucose substituted + 24 H+ + 24 UDP  (cytosol)
   MetaNetX MNXR80538

40. Anteisoheptadecanoyl-lipoteichoic acid synthesis n=24 unlinked D-alanine substituted
   Anteisoheptadecanoyllipoteichoic acid (n=24), linked, unsubstituted + 24 D-alanine + 24 ATP -> Anteisoheptadecanoyllipoteichoic acid (n=24), linked, D-alanine substituted + 24 AMP + 24 H2O + 24 Diphosphate  (cytosol)
   Genes: SAG0213_RS116685
   MetaNetX MNXR28777

41. anteisoheptadecanoyl-lipoteichoic acid synthesis (n=24), linked, N-acetylglucosamine substituted, EC 2.7.8.-
   Anteisoheptadecanoyllipoteichoic acid (n=24), linked, unsubstituted + 24 UDP-N-acetyl-alpha-D-glucosamine(2-) <-> Anteisoheptadecanoyllipoteichoic acid (n=24), linked, N-acetyl-D-glucosamine + 24 H+ + 24 UDP  (cytosol)
   Genes: SAG0213_RS115365
   MetaNetX MNXR67458

42. Myristoyl-lipoteichoic acid synthesis n=24 unlinked D-alanine substituted
   24 D-alanine + 24 ATP + Myristoyllipoteichoic acid (n=24), linked, unsubstituted -> 24 AMP + 24 H2O + Myristoyllipoteichoic acid (n=24), linked, D-alanine substituted + 24 Diphosphate  (cytosol)
   Genes: SAG0213_RS116685
   MetaNetX MNXR94336

43. Palmitoyl-lipoteichoic acid synthesis n=24 unlinked D-alanine substituted
   24 D-alanine + 24 ATP + Palmitoyllipoteichoic acid (n=24), linked, unsubstituted -> 24 AMP + 24 H2O + Palmitoyllipoteichoic acid (n=24), linked, D-alanine substituted + 24 Diphosphate  (cytosol)
   Genes: SAG0213_RS116685
   MetaNetX MNXR28773

44. Anteisopentadecanoyl-lipoteichoic acid synthesis n=24 unlinked D-alanine substituted
   Anteisopentadecanoyllipoteichoic acid (n=24), linked, unsubstituted + 24 D-alanine + 24 ATP -> Anteisopentadecanoyllipoteichoic acid (n=24), linked, D-alanine substituted + 24 AMP + 24 H2O + 24 Diphosphate  (cytosol)
   Genes: SAG0213_RS116685
   MetaNetX MNXR80543

45. Isotetradecanoyl-lipoteichoic acid synthesis n=24 unlinked D-alanine substituted
   24 D-alanine + 24 ATP + Isotetradecanoyllipoteichoic acid (n=24), linked, unsubstituted -> 24 AMP + 24 H2O + Isotetradecanoyllipoteichoic acid (n=24), linked, D-alanine substituted + 24 Diphosphate  (cytosol)
   Genes: SAG0213_RS116685
   MetaNetX MNXR28778

46. Isopentadecanoyl-lipoteichoic acid synthesis n=24 unlinked D-alanine substituted
   24 D-alanine + 24 ATP + Isopentadecanoyllipoteichoic acid (n=24), linked, unsubstituted -> 24 AMP + 24 H2O + Isopentadecanoyllipoteichoic acid (n=24), linked, D-alanine substituted + 24 Diphosphate  (cytosol)
   Genes: SAG0213_RS116685
   MetaNetX MNXR28779

47. Isohexadecanoyl-lipoteichoic acid synthesis n=24 unlinked D-alanine substituted
   24 D-alanine + 24 ATP + Isohexadecanoyllipoteichoic acid (n=24), linked, unsubstituted -> 24 AMP + 24 H2O + Isohexadecanoyllipoteichoic acid (n=24), linked, D-alanine substituted + 24 Diphosphate  (cytosol)
   Genes: SAG0213_RS116685
   MetaNetX MNXR28781

48. myristoyl-lipoteichoic acid synthesis (n=24), linked, N-acetylglucosamine substituted, EC 2.7.8.-
   Myristoyllipoteichoic acid (n=24), linked, unsubstituted + 24 UDP-N-acetyl-alpha-D-glucosamine(2-) <-> 24 H+ + Myristoyllipoteichoic acid (n=24), linked, N-acetyl-D-glucosamine + 24 UDP  (cytosol)
   Genes: SAG0213_RS115365
   MetaNetX MNXR67455

49. palmitoyl-lipoteichoic acid synthesis (n=24), linked, N-acetylglucosamine substituted, EC 2.7.8.-
   Palmitoyllipoteichoic acid (n=24), linked, unsubstituted + 24 UDP-N-acetyl-alpha-D-glucosamine(2-) <-> 24 H+ + Palmitoyllipoteichoic acid (n=24), linked, N-acetyl-D-glucosamine + 24 UDP  (cytosol)
   Genes: SAG0213_RS115365
   MetaNetX MNXR67454

50. anteisopentadecanoyl-lipoteichoic acid synthesis (n=24), linked, N-acetylglucosamine substituted, EC 2.7.8.-
   Anteisopentadecanoyllipoteichoic acid (n=24), linked, unsubstituted + 24 UDP-N-acetyl-alpha-D-glucosamine(2-) <-> Anteisopentadecanoyllipoteichoic acid (n=24), linked, N-acetyl-D-glucosamine + 24 H+ + 24 UDP  (cytosol)
   Genes: SAG0213_RS115365
   MetaNetX MNXR67461

51. isotetradecanoyl-lipoteichoic acid synthesis (n=24), linked, N-acetylglucosamine substituted, EC 2.7.8.-
   Isotetradecanoyllipoteichoic acid (n=24), linked, unsubstituted + 24 UDP-N-acetyl-alpha-D-glucosamine(2-) <-> 24 H+ + Isotetradecanoyllipoteichoic acid (n=24), linked, N-acetyl-D-glucosamine + 24 UDP  (cytosol)
   Genes: SAG0213_RS115365
   MetaNetX MNXR67459

52. isopentadecanoyl-lipoteichoic acid synthesis (n=24), linked, N-acetylglucosamine substituted, EC 2.7.8.-
   Isopentadecanoyllipoteichoic acid (n=24), linked, unsubstituted + 24 UDP-N-acetyl-alpha-D-glucosamine(2-) <-> 24 H+ + Isopentadecanoyllipoteichoic acid (n=24), linked, N-acetyl-D-glucosamine + 24 UDP  (cytosol)
   Genes: SAG0213_RS115365
   MetaNetX MNXR67460

53. isohexadecanoyl-lipoteichoic acid synthesis (n=24), linked, N-acetylglucosamine substituted, EC 2.7.8.-
   Isohexadecanoyllipoteichoic acid (n=24), linked, unsubstituted + 24 UDP-N-acetyl-alpha-D-glucosamine(2-) <-> 24 H+ + Isohexadecanoyllipoteichoic acid (n=24), linked, N-acetyl-D-glucosamine + 24 UDP  (cytosol)
   Genes: SAG0213_RS115365
   MetaNetX MNXR67462

54. UDP-N-acetylenolpyruvoylglucosamine reductase, EC 1.1.1.158
   H+ + NADPH + UDP-N-acetyl-3-O-(1-carboxyvinyl)-D-glucosamine -> NADP+ + UDP-N-acetylmuramate  (cytosol)
   Genes: murB [WP_000598027.1] or SAG0213_RS119265
   MetaNetX MNXR55988

55. UDP-N-acetylmuramoyl-L-alanine synthetase, EC 6.3.2.8
   L-alanine + ATP + UDP-N-acetylmuramate -> ADP + H+ + phosphate + UDP-N-acetylmuramoyl-L-alanine  (cytosol)
   Genes: SAG0213_RS117505
   MetaNetX MNXR55986

56. UDP-N-acetylmuramoyl-L-alanyl-D-glutamate synthetase, EC 6.3.2.9
   ATP + D-Glutamate + UDP-N-acetylmuramoyl-L-alanine -> ADP + H+ + phosphate + UDP-N-acetylmuramoyl-L-alanyl-D-glutamate  (cytosol)
   Genes: WP_000849675.1 or SAG0213_RS114230
   MetaNetX MNXR5205

57. UDP-N-acetylmuramoyl-L-alanyl-D-glutamate:L-lysine ligase
   ATP + L-lysine + UDP-N-acetylmuramoyl-L-alanyl-D-glutamate <-> ADP + H+ + phosphate + UDP-N-acetylmuramoyl-L-alanyl-alpha-D-glutamyl-L-lysine  (cytosol)
   Genes: SAG0213_RS118905 or WP_000412417.1

58. UDP-N-acetylmuramoyl-L-alanyl-D-glutamyl-meso-2,6-diaminopimelate synthetase, EC 6.3.2.13
   meso-2,6-Diaminoheptanedioate + ATP + UDP-N-acetylmuramoyl-L-alanyl-D-glutamate -> ADP + H+ + phosphate + UDP-N-acetylmuramoyl-L-alanyl-D-gamma-glutamyl-meso-2,6-diaminopimelate  (cytosol)
   MetaNetX MNXR5186

59. UDP-N-acetylmuramoyl-L-alanyl-D-glutamyl-meso-2,6-diaminopimeloyl-D-alanyl-D-alanine synthetase, EC 6.3.2.15
   D-Alanyl-D-alanine + ATP + UDP-N-acetylmuramoyl-L-alanyl-D-gamma-glutamyl-meso-2,6-diaminopimelate -> ADP + H+ + phosphate + UDP-N-acetylmuramoyl-L-alanyl-D-glutamyl-meso-2,6-diaminopimeloyl-D-alanyl-D-alanine  (cytosol)
   MetaNetX MNXR5251

60. Undecaprenyl diphosphate synthase, EC 2.5.1.31
   Farnesyl diphosphate + 8 Isopentenyl diphosphate -> 8 Diphosphate + Undecaprenyl diphosphate  (cytosol)
   Genes: SAG0213_RS116190
   MetaNetX MNXR55990

Genes: SAG0213_RS115365, SAG0213_RS116685, SAG0213_RS116680, dltC, SAG0213_RS116670, SAG0213_RS116675, SAG0213_RS118905, WP_000412417.1, SAG0213_RS119790, WP_000480019.1, WP_000893937.1, SAG0213_RS114600, 1105240.3.558_5_4.peg, SAG0213_RS116805, WP_001021319.1, SAG0213_RS120385, SAG0213_RS114470, SAG0213_RS114810, SAG0213_RS119740, SAG0213_RS111315, 1105240.3.1608_3.peg, SAG0213_RS120065, WP_000139165.1, SAG0213_RS114225, QOR44_RS02635, WP_000849675.1, SAG0213_RS114230, SAG0213_RS117505, murB, SAG0213_RS119265, WP_000905327.1, SAG0213_RS115375, SAG0213_RS116190

Subsystem: Cell wall biosynthesis